One subsystem of AGORA2 Streptococcus downei MFe28, a genome-scale metabolic model of Streptococcus downei MFe28, version 2.01: 3 reactions and 1 gene.

1. Myo-Inositol 1-Phosphatase, EC 3.1.3.25
   H2O + 1D-myo-inositol 1-phosphate(2-) -> myo-inositol + phosphate  (cytosol)
   Genes: Streptococcus_downei_MFe28__.RAST.CDS.1219

2. Myo-Inositol 3-Phosphatase, EC 3.1.3.25
   H2O + 1D-myo-inositol 3-phosphate(2-) -> myo-inositol + phosphate  (cytosol)
   Genes: Streptococcus_downei_MFe28__.RAST.CDS.1219

3. Myo-Inositol 4-Phosphatase, EC 3.1.3.25
   H2O + 1D-myo-inositol 4-phosphate(2-) -> myo-inositol + phosphate  (cytosol)
   Genes: Streptococcus_downei_MFe28__.RAST.CDS.1219

Subsystem: Inositol phosphate metabolism